Cardiolipin Biosynthesis CL(14:0/14:1(9Z)/20:4(5Z,8Z,11Z,14Z)/20:4(8Z,11Z,14Z,17Z)) (SMP0096409, PW097432)

Organism: Drosophila melanogaster
Category: Metabolite Pathway / Metabolic

Description:
Cardiolipin (CL) is an important component of the inner mitochondrial membrane where it constitutes about 20% of the total lipid composition. It is essential for the optimal function of numerous enzymes that are involved in mitochondrial energy metabolism (Wikipedia). Cardiolipin biosynthesis occurs mainly in the mitochondria, but there also exists an alternative synthesis route for CDP-diacylglycerol that takes place in the endoplasmic reticulum. This second route may supplement this pathway. All membrane-localized enzymes are coloured dark green in the image. First, dihydroxyacetone phosphate (or glycerone phosphate) from glycolysis is used by the cytosolic enzyme glycerol-3-phosphate dehydrogenase [NAD(+)] to synthesize sn-glycerol 3-phosphate. Second, the mitochondrial outer membrane enzyme glycerol-3-phosphate acyltransferase esterifies an acyl-group to the sn-1 position of sn-glycerol 3-phosphate to form 1-acyl-sn-glycerol 3-phosphate (lysophosphatidic acid or LPA). Third, the enzyme 1-acyl-sn-glycerol-3-phosphate acyltransferase converts LPA into phosphatidic acid (PA or 1,2-diacyl-sn-glycerol 3-phosphate) by esterifying an acyl-group to the sn-2 position of the glycerol backbone. PA is then transferred to the inner mitochondrial membrane to continue cardiolipin synthesis. Fourth, magnesium-dependent phosphatidate cytidylyltransferase catalyzes the conversion of PA into CDP-diacylglycerol. Fifth, CDP-diacylglycerol--glycerol-3-phosphate 3-phosphatidyltransferase synthesizes phosphatidylglycerophosphate (PGP). Sixth, phosphatidylglycerophosphatase and protein-tyrosine phosphatase dephosphorylates PGP to form phosphatidylglycerol (PG). Last, cardiolipin synthase catalyzes the synthesis of cardiolipin by transferring a phosphatidyl group from a second CDP-diacylglycerol to PG. It requires a divalent metal cation cofactor.

Reactions:
1. NADH + Dihydroxyacetone phosphate + Hydrogen Ion => NAD + Glycerol 3-phosphate; catalyst: Glycerol-3-phosphate dehydrogenase [NAD(+)], cytoplasmic (Gpdh)
2. Tetradecanoyl-CoA + Glycerol 3-phosphate => Coenzyme A + LPA(14:0/0:0); catalyst: BcDNA.GH07066 (mino)
3. LPA(14:0/0:0) + Myristoleoyl-CoA => Coenzyme A + PA(14:0/14:1(9Z)); catalyst: 1-acyl-sn-glycerol-3-phosphate acyltransferase (Agpat1)
4. Transport: PA(14:0/14:1(9Z)) [Mitochondrial Outer Membrane] => PA(14:0/14:1(9Z)) [Mitochondrial Inner Membrane]
5. PA(14:0/14:1(9Z)) + Cytidine triphosphate => CDP-DG(14:0/14:1(9Z)) + Pyrophosphate; catalyst: Phosphatidate cytidylyltransferase (CdsA-RA); EC 2.7.7.41
6. CDP-DG(14:0/14:1(9Z)) + Glycerol 3-phosphate => Cytidine monophosphate + PGP(14:0/14:1(9Z)); catalyst: CDP-diacylglycerol--glycerol-3-phosphate 3-phosphatidyltransferase (PL D); EC 2.7.8.5
7. Water + PGP(14:0/14:1(9Z)) => PG(14:0/14:1(9Z)) + Phosphate; catalyst: Phosphatidylglycerophosphatase and protein-tyrosine phosphatase 1 (PTPMT1)
8. PG(14:0/14:1(9Z)) + CDP-DG(20:4(5Z,8Z,11Z,14Z)/20:4(8Z,11Z,14Z,17Z)) => Cytidine monophosphate + CL(14:0/14:1(9Z)/20:4(5Z,8Z,11Z,14Z)/20:4(8Z,11Z,14Z,17Z)); catalyst: Probable cardiolipin synthase (CMP-forming) (CLS)

Linked pathways:
Glycolysis via Dihydroxyacetone phosphate

Proteins:
Phosphatidate cytidylyltransferase (CdsA-RA, B6IDT4); BcDNA.GH07066 (mino, Q9Y137); 1-acyl-sn-glycerol-3-phosphate acyltransferase (Agpat1, Q9VYJ4); Glycerol-3-phosphate dehydrogenase [NAD(+)], cytoplasmic (Gpdh, Q9VML0); CDP-diacylglycerol--glycerol-3-phosphate 3-phosphatidyltransferase (PL D, Q9VE36); Phosphatidylglycerophosphatase and protein-tyrosine phosphatase 1 (PTPMT1, Q9VCI6); Probable cardiolipin synthase (CMP-forming) (CLS, Q9VBN4)

Metabolites:
CDP-DG(14:0/14:1(9Z)); CDP-DG(20:4(5Z,8Z,11Z,14Z)/20:4(8Z,11Z,14Z,17Z)); CL(14:0/14:1(9Z)/20:4(5Z,8Z,11Z,14Z)/20:4(8Z,11Z,14Z,17Z)); Coenzyme A; Cytidine monophosphate; Cytidine triphosphate; Dihydroxyacetone phosphate; Glycerol 3-phosphate; Hydrogen Ion; LPA(14:0/0:0); Myristoleoyl-CoA; NAD; NADH; PA(14:0/14:1(9Z)); PG(14:0/14:1(9Z)); PGP(14:0/14:1(9Z)); Phosphate; Pyrophosphate; Tetradecanoyl-CoA; Water

References:
PMID 21676256, PMID 22409430, PMID 21985965, PMID 10731132, PMID 12537568, PMID 12537572